Cardiolipin Biosynthesis CL(i-14:0/18:0/i-20:0/23:0) (PW326336)

Organism: Mus musculus
Category: Metabolic
Propagated by homology from PW242063

Description
Cardiolipin (CL) is an important component of the inner mitochondrial membrane where it constitutes about 20% of the total lipid composition. It is essential for the optimal function of numerous enzymes that are involved in mitochondrial energy metabolism (Wikipedia). Cardiolipin biosynthesis occurs mainly in the mitochondria, but there also exists an alternative synthesis route for CDP-diacylglycerol that takes place in the endoplasmic reticulum. This second route may supplement this pathway. All membrane-localized enzymes are coloured dark green in the image. First, dihydroxyacetone phosphate (or glycerone phosphate) from glycolysis is used by the cytosolic enzyme glycerol-3-phosphate dehydrogenase [NAD(+)] to synthesize sn-glycerol 3-phosphate. Second, the mitochondrial outer membrane enzyme glycerol-3-phosphate acyltransferase esterifies an acyl-group to the sn-1 position of sn-glycerol 3-phosphate to form 1-acyl-sn-glycerol 3-phosphate (lysophosphatidic acid or LPA). Third, the enzyme 1-acyl-sn-glycerol-3-phosphate acyltransferase converts LPA into phosphatidic acid (PA or 1,2-diacyl-sn-glycerol 3-phosphate) by esterifying an acyl-group to the sn-2 position of the glycerol backbone. PA is then transferred to the inner mitochondrial membrane to continue cardiolipin synthesis. Fourth, magnesium-dependent phosphatidate cytidylyltransferase catalyzes the conversion of PA into CDP-diacylglycerol. Fifth, CDP-diacylglycerol--glycerol-3-phosphate 3-phosphatidyltransferase synthesizes phosphatidylglycerophosphate (PGP). Sixth, phosphatidylglycerophosphatase and protein-tyrosine phosphatase dephosphorylates PGP to form phosphatidylglycerol (PG). Last, cardiolipin synthase catalyzes the synthesis of cardiolipin by transferring a phosphatidyl group from a second CDP-diacylglycerol to PG. It requires a divalent metal cation cofactor.

Reactions among these elements
1. Dihydroxyacetone phosphate + NADH => Glycerol 3-phosphate + NAD; catalyst: Glycerol-3-phosphate dehydrogenase [NAD(+)], cytoplasmic (Gpd1)
2. Isotetradecanoyl-CoA + Glycerol 3-phosphate => Coenzyme A + LysoPA(i-14:0/0:0); catalyst: Glycerol-3-phosphate acyltransferase

Proteins
Glycerol-3-phosphate dehydrogenase [NAD(+)], cytoplasmic (Gpd1, P13707); Glycerol-3-phosphate dehydrogenase [NAD(+)], cytoplasmic (Gpd1, Q5DTS5); 1-Acyl-sn-glycerol-3-phosphate acyltransferase epsilon (Agpat5, Q9D1E8); 1-acyl-sn-glycerol-3-phosphate acyltransferase epsilon (Agpat5, Q8CGN6); Phosphatidate cytidylyltransferase 2 (Cds2, Q99L43); Phosphatidate cytidylyltransferase 2 (Cds2, Q6NSU1); CDP-diacylglycerol--glycerol-3-phosphate 3-phosphatidyltransferase, mitochondrial (Pgs1, Q8BHF7); CDP-diacylglycerol--glycerol-3-phosphate 3-phosphatidyltransferase, mitochondrial (Pgs1, Q8R4R7); Phosphatidylglycerophosphatase and protein-tyrosine phosphatase 1 (Ptpmt1, Q66GT5); Phosphatidylglycerophosphatase and protein-tyrosine phosphatase 1 (Ptpmt1, Q9D622); Glycerol-3-phosphate acyltransferase; Cardiolipin synthase

Genes in the diagram
Gpam, Crls1

Metabolites
Coenzyme A; Cytidine monophosphate; Cytidine triphosphate; Dihydroxyacetone phosphate; Glycerol 3-phosphate; Hydrogen Ion; Isotetradecanoyl-CoA; LysoPA(i-14:0/0:0); NAD; NADH; PG(16:0/16:0); Phosphate; Pyrophosphate; Stearoyl-CoA; Water